CoA synthesis in Bacillus mycoides VDM019
Subsystem of AGORA2 Bacillus mycoides VDM019, a genome-scale metabolic model of Bacillus mycoides VDM019, version 2.01. It holds 12 reactions and 17 genes.

1. acyl-carrier protein synthase (ACPS1), EC 2.7.8.7
   apoprotein + CoA => acyl carrier protein + H+ + adenosine 3,5-bismonophosphate(4-)  (cytosol)
   Genes: IKK_RS00800

2. ATP:Pantothenate 4-Phosphotransferase (r0578), EC 2.7.1.33
   ATP + pantetheine <=> ADP + H+ + Pantetheine 4-phosphate  (cytosol)
   Genes: 1053246.3.2691_8.peg or 1053246.3.4795_9.peg

3. Phosphopantetheine Adenylyltransferase (Ec 2.7.7.3) (PTPAT)
   ATP + H+ + Pantetheine 4-phosphate => Dephospho-CoA + Diphosphate  (cytosol)
   Genes: 1053246.3.305_16.peg or 1053246.3.3817_15.peg

4. Dephospho Coenzyme A Kinase (DPCOAK), EC 2.7.1.24
   ATP + Dephospho-CoA => ADP + CoA + H+  (cytosol)
   Genes: 1053246.3.4467_12.peg

5. 2 dehydropantoate formaldehyde lyase 3 methyl 2 oxobutanoate forming (2DHPL)
   2-Dehydropantoate <=> 3-methyl-2-oxobutanoate + formaldehyde  (cytosol)
   Genes: IKK_RS01080

6. 3-methyl-2-oxobutanoate hydroxymethyltransferase (MOHMT), EC 2.1.2.11
   3-methyl-2-oxobutanoate + H2O + 5,10-Methylenetetrahydrofolate => 2-Dehydropantoate + 5,6,7,8-Tetrahydrofolate  (cytosol)
   Genes: 1053246.3.1415.peg

7. 2-dehydropantoate 2-reductase (DPR), EC 1.1.1.169
   2-Dehydropantoate + H+ + NADPH => NADP+ + (R)-Pantoate  (cytosol)
   Genes: 1053246.3.1678.peg or 1053246.3.3808.peg

8. pantothenate synthase (PANTS), EC 6.3.2.1
   beta-alanine + ATP + (R)-Pantoate => AMP + H+ + (R)-Pantothenate + Diphosphate  (cytosol)
   Genes: 1053246.3.1416.peg

9. Pantothenate Kinase (PNTK), EC 2.7.1.33
   ATP + (R)-Pantothenate => D-4-Phosphopantothenate + ADP + H+  (cytosol)
   Genes: 1053246.3.2691_8.peg or 1053246.3.4795_9.peg

10. Phosphopantothenate-Cysteine Ligase (PPNCL3), EC 6.3.2.-, 6.3.2.5
   D-4-Phosphopantothenate + ATP + L-cysteine => N-((R)-4-Phosphopantothenoyl)-L-cysteine + AMP + H+ + Diphosphate  (cytosol)
   Genes: IKK_RS18030 or IKK_RS13130 or IKK_RS14900

11. Phosphopantothenoylcysteine Decarboxylase (PPCDC), EC 4.1.1.36
   N-((R)-4-Phosphopantothenoyl)-L-cysteine + H+ => CO2 + Pantetheine 4-phosphate  (cytosol)
   Genes: 1053246.3.3097.peg or 1053246.3.3755.peg

12. (R)-4-Phosphopantothenate:L-Cysteine Ligase Ec:6.3.2.5 (r0671)
   D-4-Phosphopantothenate + CTP + L-cysteine => N-((R)-4-Phosphopantothenoyl)-L-cysteine + CMP + H+ + Diphosphate  (cytosol)
   Genes: 1053246.3.2713.peg or 1053246.3.3097.peg or 1053246.3.3755.peg

Genes: IKK_RS01080, IKK_RS00800, 1053246.3.4467_12.peg, 1053246.3.1678.peg, 1053246.3.3808.peg, 1053246.3.1415.peg, 1053246.3.1416.peg, 1053246.3.2691_8.peg, 1053246.3.4795_9.peg, 1053246.3.3097.peg, 1053246.3.3755.peg, IKK_RS18030, IKK_RS13130, IKK_RS14900, 1053246.3.305_16.peg, 1053246.3.3817_15.peg, 1053246.3.2713.peg